Degradation of aromatic compounds - Trabulsiella odontotermitis
KEGG pathway toe01220
Organism: Trabulsiella odontotermitis (Prokaryotes > Bacteria > Enterobacteria > Trabulsiella)
Projected from a reference pathway through KEGG orthologs, so not all of it need apply to this organism.
Class: Pathway map

Microorganisms are known to be capable of degrading diverse chemical substances including man-made chemicals in the environment that are mostly aromatic compounds. This diagram illustrates combination patterns of reaction modules for biodegradation of aromatic compounds, consisting of three main types of ring dihydroxylation modules, followed by meta- or ortho-cleavage modules, together with an optional preprocessing module for converting methyl group to carboxyl group on the aromatic ring.

## Homoprotocatechuate degradation, homoprotocatechuate => 2-oxohept-3-enedioate (module M00533, complete in this genome)
(1) 3,4-Dihydroxyphenylacetate => 2-Hydroxy-5-carboxymethylmuconate semialdehyde. 3,4-Dihydroxyphenylacetate + Oxygen <=> 2-Hydroxy-5-carboxymethylmuconate semialdehyde (R03303, EC 1.13.11.15). Catalysed by 3,4-dihydroxyphenylacetate 2,3-dioxygenase: hpaD (QMG90_18590).
(2) 2-Hydroxy-5-carboxymethylmuconate semialdehyde => 5-Carboxymethyl-2-hydroxymuconate. 2-Hydroxy-5-carboxymethylmuconate semialdehyde + NAD+ + H2O <=> 5-Carboxymethyl-2-hydroxymuconate + NADH + H+ (R04418, EC 1.2.1.60). Catalysed by 5-carboxymethyl-2-hydroxymuconic-semialdehyde dehydrogenase: hpaE (QMG90_18585).
(3) 5-Carboxymethyl-2-hydroxymuconate <=> 5-Carboxy-2-oxohept-3-enedioate (R04379, EC 5.3.3.10). Catalysed by 5-carboxymethyl-2-hydroxymuconate isomerase: QMG90_18595.
(4) 5-Carboxy-2-oxohept-3-enedioate => 2-Hydroxyhepta-2,4-dienedioate. 5-Carboxy-2-oxohept-3-enedioate <=> 2-Hydroxyhepta-2,4-dienedioate + CO2 (R04380, EC 4.1.1.68). Catalysed by 5-oxopent-3-ene-1,2,5-tricarboxylate decarboxylase / 2-hydroxyhepta-2,4-diene-1,7-dioate isomerase: hpaG (QMG90_18580).
(5) 2-Hydroxyhepta-2,4-dienedioate => 2-Oxohept-3-enedioate. 2-Oxohept-3-enedioate <=> 2-Hydroxyhepta-2,4-dienedioate (R04134, EC 5.3.3.-). Catalysed by 5-oxopent-3-ene-1,2,5-tricarboxylate decarboxylase / 2-hydroxyhepta-2,4-diene-1,7-dioate isomerase: hpaG.

## Further reactions
  2-Hydroxymuconate <=> gamma-Oxalocrotonate (R03966, EC 5.3.2.6). Catalysed by 4-oxalocrotonate tautomerase: pptA (QMG90_11055).
  Acetaldehyde => Acetyl-CoA. Acetaldehyde + CoA + NAD+ <=> Acetyl-CoA + NADH + H+ (R00228, EC 1.2.1.10). Catalysed by acetaldehyde dehydrogenase / alcohol dehydrogenase: adhE (QMG90_12235).
  2-Hydroxy-5-methyl-cis,cis-muconate <=> 2-Oxo-5-methyl-cis-muconate (R05389, EC 5.3.2.6). Catalysed by 4-oxalocrotonate tautomerase: pptA.
  3-Carboxy-cis,cis-muconate => 2-Carboxy-2,5-dihydro-5-oxofuran-2-acetate. 2-Carboxy-2,5-dihydro-5-oxofuran-2-acetate <=> 3-Carboxy-cis,cis-muconate (R03307, EC 5.5.1.2). Catalysed by 3-carboxy-cis,cis-muconate cycloisomerase: QMG90_04880, QMG90_12470.
  Phenol => 4-Hydroxybenzoate. 4-Hydroxybenzoate <=> Phenol + CO2 (R01238, EC 4.1.1.61). Catalysed by flavin prenyltransferase: QMG90_07430.
  4-Hydroxyphenylacetate => 3,4-Dihydroxyphenylacetate. 4-Hydroxyphenylacetate + Oxygen + NADH + H+ <=> 3,4-Dihydroxyphenylacetate + NAD+ + H2O (R02698, EC 1.14.14.9). Catalysed by 4-hydroxyphenylacetate 3-monooxygenase: hpaB (QMG90_02995); flavin reductase (NADH): QMG90_02990.
  1-Hydroxymethylnaphthalene => 1-Naphthaldehyde. 1-Hydroxymethylnaphthalene + NAD+ <=> 1-Naphthaldehyde + NADH + H+ (R06917, EC 1.1.1.1). Catalysed by S-(hydroxymethyl)glutathione dehydrogenase / alcohol dehydrogenase: QMG90_10835; acetaldehyde dehydrogenase / alcohol dehydrogenase: adhE.
  (2-Naphthyl)methanol => 2-Naphthaldehyde. (2-Naphthyl)methanol + NAD+ <=> 2-Naphthaldehyde + NADH + H+ (R06927, EC 1.1.1.1). Catalysed by S-(hydroxymethyl)glutathione dehydrogenase / alcohol dehydrogenase: QMG90_10835; acetaldehyde dehydrogenase / alcohol dehydrogenase: adhE.

## Modules complete in this genome
  Homoprotocatechuate degradation, homoprotocatechuate => 2-oxohept-3-enedioate (M00533)
